One subsystem of Path2Models BMID000000142823, a genome-scale metabolic model of Pyrococcus sp. ST04: 16 reactions and 16 genes.
The model assigns no subsystems; reactions are grouped by the KEGG pathway of their KEGG reaction, so a group may be only a fragment of its pathway. Arrows are two-way because the pipeline did not curate directions.

1. D-fructose-1,6-bisphosphate D-glyceraldehyde-3-phosphate-lyase (glycerone-phosphate-forming), EC 4.1.2.13
   D-fructofuranose 1,6-bisphosphate(4-) <-> D-glyceraldehyde 3-phosphate + glycerone phosphate  (intracellular)
   Genes: fba or fbp

2. D-glyceraldehyde-3-phosphate aldose-ketose-isomerase, EC 5.3.1.1
   glycerone phosphate <-> D-glyceraldehyde 3-phosphate  (intracellular)
   Genes: tpiA

3. D-glyceraldehyde-3-phosphate:NAD+ oxidoreductase (phosphorylating), EC 1.2.1.12, 1.2.1.13, 1.2.1.59
   H(+) + NADH(2-) + 3-phosphonato-D-glyceroyl phosphate(4-) <-> D-glyceraldehyde 3-phosphate + NAD(+) + phosphate  (intracellular)
   Genes: PY04_RS09195

4. D-glyceraldehyde-3-phosphate:NADP+ oxidoreductase (phosphorylating), EC 1.2.1.13, 1.2.1.59
   H(+) + 3-phosphonato-D-glyceroyl phosphate(4-) + NADPH <-> NADP(+) + D-glyceraldehyde 3-phosphate + phosphate  (intracellular)
   Genes: PY04_RS09195

5. Sedoheptulose-7-phosphate:D-glyceraldehyde-3-phosphate glycolaldehyde transferase, EC 2.2.1.1
   sedoheptulose 7-phosphate(2-) + D-glyceraldehyde 3-phosphate <-> D-xylulose 5-phosphate(2-) + D-ribose 5-phosphate  (intracellular)
   Genes: PY04_RS08525 or PY04_RS08530

6. D-ribose-5-phosphate aldose-ketose-isomerase, EC 5.3.1.20, 5.3.1.6
   D-ribulose 5-phosphate(2-) <-> D-ribose 5-phosphate  (intracellular)
   Genes: rpiA

7. D-Fructose 6-phosphate:D-glyceraldehyde-3-phosphate glycolaldehyde transferase, EC 2.2.1.1
   D-xylulose 5-phosphate(2-) + D-erythrose 4-phosphate(2-) <-> D-glyceraldehyde 3-phosphate + beta-D-fructofuranose 6-phosphate(2-)  (intracellular)
   Genes: PY04_RS08525 or PY04_RS08530

8. D-Fructose-1,6-bisphosphate 1-phosphohydrolase, EC 3.1.3.11
   H2O + D-fructofuranose 1,6-bisphosphate(4-) <-> beta-D-fructofuranose 6-phosphate(2-) + phosphate  (intracellular)
   Genes: fbp or PY04_RS03220 or pfkC

9. (S)-malate:NAD+ oxidoreductase (decarboxylating), EC 1.1.1.38, 1.1.1.39, 1.1.1.40, 4.1.1.3
   NAD(+) + (S)-malate <-> NADH(2-) + CO(2) + pyruvate  (intracellular)
   Genes: PY04_RS05130

10. phosphate:oxaloacetate carboxy-lyase (adding phosphate;phosphoenolpyruvate-forming), EC 4.1.1.31
   H(+) + oxaloacetate + phosphate <-> CO(2) + H2O + phosphoenolpyruvate  (intracellular)
   Genes: ppcA or PY04_RS02285

11. 3-phospho-D-glycerate carboxy-lyase (dimerizing; D-ribulose-1,5-bisphosphate-forming), EC 4.1.1.39
   2 H(+) + 2 3-phospho-D-glycerate <-> D-ribulose 1,5-bisphosphate(4-) + CO(2) + H2O  (intracellular)
   Genes: rbcL

12. ATP:oxaloacetate carboxy-lyase (transphosphorylating;phosphoenolpyruvate-forming), EC 4.1.1.49
   CO(2) + ADP + phosphoenolpyruvate <-> ATP + oxaloacetate  (intracellular)
   Genes: ppcA or PY04_RS02285

13. L-Aspartate:2-oxoglutarate aminotransferase, EC 2.6.1.1
   oxaloacetate + L-glutamate <-> 2-oxoglutarate + L-aspartate(1-)  (intracellular)
   Genes: PY04_RS03675 or PY04_RS08445

14. L-Alanine:2-oxoglutarate aminotransferase, EC 2.6.1.2
   pyruvate + L-glutamate <-> 2-oxoglutarate + L-alanine zwitterion  (intracellular)
   Genes: PY04_RS03675 or PY04_RS08445

15. Sedoheptulose 1,7-bisphosphate D-glyceraldehyde-3-phosphate-lyase, EC 4.1.2.-, 4.1.2.13
   D-erythrose 4-phosphate(2-) + glycerone phosphate <-> sedoheptulose 1,7-bisphosphate(4-)  (intracellular)
   Genes: fba or fbp

16. ATP:3-phospho-D-glycerate 1-phosphotransferase, EC 2.7.2.3
   3-phosphonato-D-glyceroyl phosphate(4-) + ADP <-> 3-phospho-D-glycerate + ATP  (intracellular)
   Genes: PY04_RS05270

Subsystem: Carbon fixation in photosynthetic organisms